AGORA2 Enterococcus faecium E1552: Aminosugar metabolism
Organism: Enterococcus faecium E1552
12 reactions and 12 genes.

- N-acetyl-D-glucosamine + ATP => N-acetyl-D-glucosamine 6-phosphate(2-) + ADP + H+ in the cytosol. N-Acetylglucosamine Kinase (EC 2.7.1.59), no gene assigned. Rhea 17420; KEGG R01201; MetaNetX MNXR95249.
- N-acetyl-D-glucosamine 6-phosphate(2-) + H2O => Acetate + D-Glucosamine 6-phosphate in the cytosol. N-Acetylglucosamine-6-Phosphate Deacetylase (EC 3.5.1.25), encoded by OI3_RS10815. Rhea 22939; KEGG R02059; MetaNetX MNXR95528.
- D-Glucosamine 6-phosphate + H2O => D-Fructose 6-phosphate + Ammonium in the cytosol. Glucosamine-6-Phosphate Deaminase (EC 3.5.99.6), encoded by OI3_RS15605. Rhea 12175; KEGG R00765; MetaNetX MNXR99905.
- D-Fructose 6-phosphate + L-glutamine => D-Glucosamine 6-phosphate + L-glutamate in the cytosol. Glutamine-Fructose-6-Phosphate Transaminase (EC 2.6.1.16), encoded by 1138895.3.631.peg. MetaNetX MNXR100107.
- N-acetyl-D-mannosamine 6-phosphate(2-) <=> N-acetyl-D-glucosamine 6-phosphate(2-) in the cytosol. N-acetylmannosamine 6-phosphate epimerase (EC 5.1.3.9), encoded by OI3_RS09480. MetaNetX MNXR81674.
- N-acetyl-D-mannosamine + ATP => N-acetyl-D-mannosamine 6-phosphate(2-) + ADP + H+ in the cytosol. N-Acetyl-D-Mannosamine Kinase (EC 2.7.1.60), encoded by OI3_RS07250. Rhea 25256; KEGG R02705; MetaNetX MNXR95805.
- N-Acetyl-D-glucosamine 1-phosphate + H+ + UTP => Diphosphate + UDP-N-acetyl-alpha-D-glucosamine(2-) in the cytosol. UDP-N-Acetylglucosamine Diphosphorylase (EC 2.7.7.23), encoded by 1138895.3.1783_5_4.peg. MetaNetX MNXR105033.
- UDP-N-acetyl-alpha-D-glucosamine(2-) <=> UDP-N-acetyl-D-mannosamine in the cytosol. UDP-N-acetylglucosamine 2-epimerase (EC 5.1.3.14), no gene assigned. MetaNetX MNXR55976.
- UDP-N-acetyl-D-mannosamine + Undecaprenyl diphospho N-acetyl-glucosamine <=> N-Acetyl-beta-D-mannosaminyl-1,4-N-acetyl-D- glucosaminyldiphosphoundecaprenol + H+ + UDP in the cytosol. beta-1,4-N-acetylmannosaminyltransferase (EC 2.4.1.187), no gene assigned. MetaNetX MNXR71097.
- UDP-N-acetyl-alpha-D-glucosamine(2-) <=> UDP-N-acetyl-D-galactosamine(2-) in the cytosol. UDP-N-Acetylglucosamine 4-Epimerase (EC 5.1.3.7), encoded by OI3_RS16915 or OI3_RS08325 or OI3_RS07615. MetaNetX MNXR55978.
- Phosphoenolpyruvate + UDP-N-acetyl-alpha-D-glucosamine(2-) <=> phosphate + UDP-N-acetyl-3-O-(1-carboxyvinyl)-D-glucosamine in the cytosol. UDP-N-acetylglucosamine 1-carboxyvinyltransferase (EC 2.5.1.7), encoded by OI3_RS16245 or OI3_RS07230. MetaNetX MNXR55980.
- UDP-D-galactose(2-) => UDP-D-galacto-1,4-furanose in the cytosol. UDPgalactopyranose mutase (EC 5.4.99.9), encoded by OI3_RS07635. MetaNetX MNXR55999.

Genes: OI3_RS10815, OI3_RS09480, OI3_RS07250, OI3_RS15605, 1138895.3.631.peg, OI3_RS16915, OI3_RS08325, OI3_RS07615, OI3_RS16245, OI3_RS07230, 1138895.3.1783_5_4.peg, OI3_RS07635